One subsystem of metaCycRxns (SysBioChalmers/RAVEN), a genome-scale metabolic model of an organism or community that the file does not name: 10 reactions.

reaction | equation | compartment | EC | gene rule | PMID
RXN-12300 | 3-Hexenal + NADPH + H+ -> 3-Hexenol + NADP | several | - | - | 21169366
RXN-12299 | NADPH + H+ + Leaf aldehyde -> NADP + (E)-2-hexen-1-ol | several | 1.1.1.2 | - | 21169366
RXN-12297 | (2E)-pent-2-enal + NADPH + H+ -> (2E)-2-penten-1-ol + NADP | several | - | - | 21169366
RXN-12296 | (4E)-4-hexen-3-one + NADPH + H+ -> 3-Oxohexane + NADP | several | - | - | 21169366
RXN-12295 | 1-penten-3-one + NADPH + H+ -> 1-pentan-3-one + NADP | several | - | - | 21169366
RXN-12293 | 1-buten-3-one + NADPH + H+ -> MEK + NADP | several | - | - | 21169366
RXN-12292 | (Z)-but-2-enal + NADPH + H+ -> Butanal + NADP | several | - | - | 21169366
RXN-12281 | Propenal + NADPH + H+ -> Propanal + NADP | several | - | - | 21169366
Allyl-alcohol:NADP+ oxidoreductase | Propenal + NADPH + H+ -> 2-Propen-1-ol + NADP | several | 1.1.1.54 | - | -
aldose reductase (methylglyoxal) | 2-Oxopropanal + NADPH + H+ -> Acetol + NADP | several | - | - | -

Subsystem: detoxification of reactive carbonyls in chloroplasts